Path2Models BMID000000140563: Glutathione metabolism
Organism: Kineococcus radiotolerans (strain ATCC BAA-149 / DSM 14245 / SRS30216)
14 reactions and 21 genes.
The model assigns no subsystems; reactions are grouped by the KEGG pathway of their KEGG reaction, so a group may be only a fragment of its pathway. Arrows are two-way because the pipeline did not curate directions.

1. 6-phospho-D-gluconate:NADP+ 2-oxidoreductase (decarboxylating), EC 1.1.1.-, 1.1.1.44
   CO(2) + D-ribulose 5-phosphate(2-) + NADPH <=> 6-phosphonatooxy-D-gluconate + NADP(+)  (intracellular)
   Genes: Krad_0003 or Krad_1524 or MetaCyc_GI4N_701_MONOMER or MetaCyc_GI4N_2247_MONOMER
   KEGG R01528

2. D-glucose-6-phosphate:NADP+ 1-oxidoreductase, EC 1.1.1.49
   H(+) + 6-O-phosphono-D-glucono-1,5-lactone + NADPH <=> NADP(+) + beta-D-glucose 6-phosphate(2-)  (intracellular)
   Genes: Krad_0133 or Krad_1200 or Krad_2924 or MetaCyc_GI4N_1029_MONOMER or MetaCyc_GI4N_2114_MONOMER or MetaCyc_GI4N_3876_MONOMER
   KEGG R00835, R02736

3. Isocitrate:NADP+ oxidoreductase (decarboxylating), EC 1.1.1.42
   CO(2) + 2-oxoglutarate + NADPH <=> NADP(+) + isocitrate(3-)  (intracellular)
   Genes: Krad_3988
   KEGG R00267

4. glutathione:NADP+ oxidoreductase, EC 1.6.4.2, 1.8.1.7
   H(+) + glutathione disulfide(2-) + NADPH <=> NADP(+) + 2 glutathione  (intracellular)
   Genes: MetaCyc_GI4N_4050_MONOMER
   KEGG R00115

5. glutathione:hydrogen-peroxide oxidoreductase, EC 1.11.1.9
   hydrogen peroxide + 2 glutathione <=> glutathione disulfide(2-) + 2 H2O  (intracellular)
   Genes: Krad_1247 or MetaCyc_GI4N_982_MONOMER
   KEGG R00274

6. glutathione:lipid-hydroperoxide oxidoreductase, EC 1.11.1.12
   lipid + glutathione disulfide(2-) + 2 H2O <=> alkyl hydroperoxide + 2 glutathione  (intracellular)
   Genes: MetaCyc_GI4N_982_MONOMER
   KEGG R03167

7. glutathione gamma-glutamylaminopeptidase, EC 2.3.2.2, 3.4.11.4, 3.4.19.13
   H2O + glutathione <=> L-cysteinylglycine + L-glutamate  (intracellular)
   Genes: Krad_0148
   KEGG R00494

8. L-cysteinylglycine dipeptidase, EC 3.4.11.1, 3.4.11.2, 3.4.11.23, 3.4.13.-, 3.4.13.18, 3.4.13.3
   H2O + L-cysteinylglycine <=> glycine + L-cysteine zwitterion  (intracellular)
   Genes: Krad_3525 or Krad_1149 or Krad_3276 or MetaCyc_GI4N_3515_MONOMER
   KEGG R00899

9. R04951, EC 3.4.11.1, 3.4.11.2, 3.4.11.23, 3.4.13.-
   H2O + R-S-Cysteinylglycine <=> S-alkyl-L-cysteine + glycine  (intracellular)
   Genes: Krad_3525 or Krad_1149 or Krad_3276
   KEGG R04951

10. glutathione:L-amino-acid 5-glutamyltransferase, EC 2.3.2.2
   H(+) + an L-amino acid + glutathione <=> 5-L-glutamyl amino acid + L-cysteinylglycine  (intracellular)
   Genes: Krad_0148 or MetaCyc_GI4N_2099_MONOMER
   KEGG R01262

11. (5-L-Glutamyl)-L-amino-acid 5-glutamyltransferase (cyclizing), EC 2.3.2.4
   H(+) + an L-amino acid + 5-oxo-L-prolinate <=> 5-L-glutamyl amino acid  (intracellular)
   KEGG R03749

12. (5-Glutamyl)-peptide:amino-acid 5-glutamyltransferase, EC 2.3.2.2
   H2O + R-S-Glutathione <=> H(+) + R-S-Cysteinylglycine + L-glutamate  (intracellular)
   Genes: Krad_0148
   KEGG R03916

13. 5-oxo-L-proline amidohydrolase (ATP-hydrolysing), EC 3.5.2.9
   2 H2O + ATP + 5-oxo-L-prolinate <=> H(+) + ADP + L-glutamate + phosphate  (intracellular)
   KEGG R00251

14. gamma-L-glutamyl-L-cysteinyl-glycine:spermidine ligase (ADP-forming), EC 6.3.1.8, 6.3.1.9
   H(+) + glutathionylspermidinium(2+) + ADP + phosphate <=> spermidine(3+) + ATP + glutathione  (intracellular)
   Genes: MetaCyc_GI4N_4043_MONOMER
   KEGG R01917